Phenylalanine, tyrosine and tryptophan biosynthesis - Helicobacter pylori F16
KEGG pathway hef00400
Organism: Helicobacter pylori F16 (Prokaryotes > Bacteria > Campylobacterota > Helicobacter)
Genes are placed on KEGG's reference pathway by orthology. The organism may not use every step.
Class: Metabolism > Amino acid metabolism

Shikimate pathway, phosphoenolpyruvate + erythrose-4P => chorismate (module M00022, complete in this genome):
(1) Phosphoenolpyruvate + D-Erythrose 4-phosphate => 2-Dehydro-3-deoxy-D-arabino-heptonate 7-phosphate. Phosphoenolpyruvate + D-Erythrose 4-phosphate + H2O <=> 2-Dehydro-3-deoxy-D-arabino-heptonate 7-phosphate + Orthophosphate (R01826, EC 2.5.1.54). Catalysed by 3-deoxy-7-phosphoheptulonate synthase: aroF (HPF16_0143).
(2) 2-Dehydro-3-deoxy-D-arabino-heptonate 7-phosphate => 3-Dehydroquinate. 2-Dehydro-3-deoxy-D-arabino-heptonate 7-phosphate <=> 3-Dehydroquinate + Orthophosphate (R03083, EC 4.2.3.4). Catalysed by 3-dehydroquinate synthase: aroB (HPF16_0290).
(3) 3-Dehydroquinate <=> 3-Dehydroshikimate. 3-Dehydroquinate <=> 3-Dehydroshikimate + H2O (R03084, EC 4.2.1.10). Catalysed by 3-dehydroquinate dehydratase II: aroD (HPF16_0413).
(4) 3-Dehydroshikimate <=> Shikimate. Shikimate + NADP+ <=> 3-Dehydroshikimate + NADPH + H+ (R02413, EC 1.1.1.25). Catalysed by shikimate dehydrogenase: aroE (HPF16_1183).
(5) Shikimate => Shikimate 3-phosphate. ATP + Shikimate <=> ADP + Shikimate 3-phosphate (R02412, EC 2.7.1.71). Catalysed by shikimate kinase: aroK (HPF16_0166).
(6) Shikimate 3-phosphate <=> 5-O-(1-Carboxyvinyl)-3-phosphoshikimate. Phosphoenolpyruvate + Shikimate 3-phosphate <=> Orthophosphate + 5-O-(1-Carboxyvinyl)-3-phosphoshikimate (R03460, EC 2.5.1.19). Catalysed by 3-phosphoshikimate 1-carboxyvinyltransferase: aroA (HPF16_0995).
(7) 5-O-(1-Carboxyvinyl)-3-phosphoshikimate => Chorismate. 5-O-(1-Carboxyvinyl)-3-phosphoshikimate <=> Chorismate + Orthophosphate (R01714, EC 4.2.3.5). Catalysed by chorismate synthase: aroC (HPF16_0672).

Tryptophan biosynthesis, chorismate => tryptophan (module M00023, complete in this genome):
(1) Chorismate => Anthranilate. Chorismate + Ammonia <=> Anthranilate + Pyruvate + H2O (R00985, EC 4.1.3.27). Catalysed by anthranilate synthase component I: trpE (HPF16_1216); anthranilate synthase component II: trpG (HPF16_1215). Alternatively: Chorismate + L-Glutamine <=> Anthranilate + Pyruvate + L-Glutamate (R00986, EC 4.1.3.27). Catalysed by anthranilate synthase component I: trpE; anthranilate synthase component II: trpG.
(2) Anthranilate <=> N-(5-Phospho-D-ribosyl)anthranilate. N-(5-Phospho-D-ribosyl)anthranilate + Diphosphate <=> Anthranilate + 5-Phospho-alpha-D-ribose 1-diphosphate (R01073, EC 2.4.2.18). Catalysed by anthranilate phosphoribosyltransferase: trpD (HPF16_1214).
(3) N-(5-Phospho-D-ribosyl)anthranilate <=> 1-(2-Carboxyphenylamino)-1-deoxy-D-ribulose 5-phosphate (R03509, EC 5.3.1.24). Catalysed by indole-3-glycerol phosphate synthase / phosphoribosylanthranilate isomerase: trpC (HPF16_1213).
(4) 1-(2-Carboxyphenylamino)-1-deoxy-D-ribulose 5-phosphate <=> Indoleglycerol phosphate. 1-(2-Carboxyphenylamino)-1-deoxy-D-ribulose 5-phosphate <=> Indoleglycerol phosphate + CO2 + H2O (R03508, EC 4.1.1.48). Catalysed by indole-3-glycerol phosphate synthase: HPF16_0283; indole-3-glycerol phosphate synthase / phosphoribosylanthranilate isomerase: trpC.
(5) Indoleglycerol phosphate <=> L-Tryptophan. L-Serine + Indoleglycerol phosphate <=> L-Tryptophan + D-Glyceraldehyde 3-phosphate + H2O (R02722, EC 4.2.1.20). Catalysed by tryptophan synthase alpha chain: trpA (HPF16_1211); tryptophan synthase beta chain: trpB (HPF16_1212).

Tyrosine biosynthesis, chorismate => HPP => tyrosine (module M00025, partly present):
(1) Chorismate <=> Prephenate (R01715, EC 5.4.99.5). Catalysed by chorismate mutase: pheA (HPF16_0299).
(2) Prephenate <=> 3-(4-Hydroxyphenyl)pyruvate. Prephenate + NAD+ <=> 3-(4-Hydroxyphenyl)pyruvate + CO2 + NADH + H+ (R01728, EC 1.3.1.12). Catalysed by prephenate dehydrogenase: tyrA (HPF16_0023).
(3) 3-(4-Hydroxyphenyl)pyruvate <=> L-Tyrosine. L-Tyrosine + 2-Oxoglutarate <=> 3-(4-Hydroxyphenyl)pyruvate + L-Glutamate (R00734, EC 2.6.1.1). Catalysed by aspartate aminotransferase: aspB (HPF16_0679).

Further reactions:
* Phenylpyruvate <=> L-Phenylalanine. L-Phenylalanine + 2-Oxoglutarate <=> Phenylpyruvate + L-Glutamate (R00694, EC 2.6.1.1). Catalysed by aspartate aminotransferase: aspB.
* Indoleglycerol phosphate <=> Indole. Indoleglycerol phosphate <=> Indole + D-Glyceraldehyde 3-phosphate (R02340, EC 4.2.1.20). Catalysed by tryptophan synthase alpha chain: trpA; tryptophan synthase beta chain: trpB.
* Indole => L-Tryptophan. L-Serine + Indole <=> L-Tryptophan + H2O (R00674, EC 4.2.1.20). Catalysed by tryptophan synthase alpha chain: trpA; tryptophan synthase beta chain: trpB.

Modules complete in this genome:
* Shikimate pathway, phosphoenolpyruvate + erythrose-4P => chorismate (M00022)
* Tryptophan biosynthesis, chorismate => tryptophan (M00023)
